Riboflavin metabolism in Chlamydia psittaci
Subsystem of 83554.74 (emmamglass/PATHGENN), a genome-scale metabolic model of Chlamydia psittaci. It holds 9 reactions and 7 genes.
The model file names no subsystems; reactions are grouped by the subsystem or pathway that their identifiers have in BiGG, VMH, KEGG or MetaCyc, so a group may be only a fragment of its pathway.
The model names genes by KEGG entries, such as chp:CPSIT_0949. These are probably homologs, not this organism's own genes.

1. 3,4-Dihydroxy-2-butanone 4-phosphate synthase, EC 4.1.99.12
   D-Ribulose5-phosphate -> Formate + H+ + 3-4-dihydroxy-2-butanone4-phosphate  (cytosol)
   Genes: chp:CPSIT_0949

2. 5-amino-6-(D-ribitylamino)uracil butanedionetransferase, EC 2.5.1.78
   4--1-D-Ribitylamino-5-aminouracil + 3-4-dihydroxy-2-butanone4-phosphate -> 6-7-Dimethyl-8--1-D-ribityllumazine + 2 H2O + Phosphate + H+  (cytosol)
   Genes: chp:CPSIT_0948

3. 6,7-Dimethyl-8-(1-D-ribityl)lumazine:6,7-dimethyl-8-(1-D-ribityl), EC 2.5.1.9
   H+ + 2 6-7-Dimethyl-8--1-D-ribityllumazine -> Riboflavin + 4--1-D-Ribitylamino-5-aminouracil  (cytosol)
   Genes: chp:CPSIT_0239

4. ATP:riboflavin 5'-phosphotransferase, EC 2.7.1.26
   Riboflavin + ATP <-> FMN + ADP  (cytosol)
   Genes: sbr:SY1_23010 or chp:CPSIT_0501

5. ATP:FMN adenylyltransferase, EC 2.7.7.2
   ATP + FMN -> PPi + FAD  (cytosol)
   Genes: sbr:SY1_23010 or chp:CPSIT_0501

6. GTP 7,8-8,9-dihydrolase (diphosphate-forming), EC 3.5.4.25
   GTP + 3 H2O -> 2,5-Diamino-6-(5'-phosphoribosylamino)-4-pyrimidineone + PPi + Formate + 3 H+  (cytosol)
   Genes: chp:CPSIT_0949

7. 2,5-Diamino-6-hydroxy-4-(5-phosphoribosylamino)-pyrimidine 2-aminohydrolase, EC 3.5.4.26
   H2O + H+ + 2,5-Diamino-6-(5'-phosphoribosylamino)-4-pyrimidineone -> 5-Amino-6--5-phosphoribosylaminouracil + NH3  (cytosol)
   Genes: chp:CPSIT_0950

8. 5-Amino-6-(5-Phosphoribitylamino)Uracil:Nadp+ 1'-Oxidoreductase, EC 1.1.1.193
   NADP + 5-Amino-6--5-phosphoribitylaminouracil <-> NADPH + H+ + 5-Amino-6--5-phosphoribosylaminouracil  (cytosol)
   Genes: chp:CPSIT_0950

9. 5-amino-6-(5-phosphoribitylamino)uracil phosphatase, EC 3.1.3.-, 3.1.3.104
   5-Amino-6--5-phosphoribitylaminouracil + H2O -> Phosphate + 4--1-D-Ribitylamino-5-aminouracil  (cytosol)
   Genes: tur:AT726_03085

Genes: chp:CPSIT_0948, chp:CPSIT_0949, sbr:SY1_23010, chp:CPSIT_0501, chp:CPSIT_0239, tur:AT726_03085, chp:CPSIT_0950